Pathway: Sulfur metabolism - Zymomonas mobilis subsp. pomaceae ATCC 29192
KEGG pathway zmp00920
Organism: Zymomonas mobilis subsp. pomaceae ATCC 29192 (Prokaryotes > Bacteria > Alphaproteobacteria > Zymomonas)
The steps and any description are KEGG's general ones. This genome's genes are matched to them by orthology.
Class: Metabolism > Energy metabolism

[Assimilatory sulfate reduction, sulfate => H2S (module M00176, complete in this genome)]
1) Sulfate <=> Adenylyl sulfate. ATP + Sulfate <=> Diphosphate + Adenylyl sulfate (R00529, EC 2.7.7.4). Catalysed by sulfate adenylyltransferase subunit 1: Zymop_1086; sulfate adenylyltransferase subunit 2: Zymop_1085.
2) Adenylyl sulfate => 3'-Phosphoadenylyl sulfate. ATP + Adenylyl sulfate <=> ADP + 3'-Phosphoadenylyl sulfate (R00509, EC 2.7.1.25). Catalysed by adenylylsulfate kinase: Zymop_1087.
3) 3'-Phosphoadenylyl sulfate => Sulfite. Thioredoxin + 3'-Phosphoadenylyl sulfate <=> Thioredoxin disulfide + Sulfite + Adenosine 3',5'-bisphosphate (R02021, EC 1.8.4.8). Catalysed by phosphoadenosine phosphosulfate reductase: Zymop_1083.
4) Sulfite <=> Hydrogen sulfide. Hydrogen sulfide + 3 NADP+ + 3 H2O <=> Sulfite + 3 NADPH + 3 H+ (R00858, EC 1.8.1.2). Catalysed by sulfite reductase (NADPH) flavoprotein alpha-component: Zymop_1081; sulfite reductase (NADPH) hemoprotein beta-component: Zymop_1082.

[Cysteine biosynthesis, serine => cysteine (module M00021, complete in this genome)]
1) L-Serine => O-Acetyl-L-serine. L-Serine + Acetyl-CoA <=> O-Acetyl-L-serine + CoA (R00586, EC 2.3.1.30). Catalysed by serine O-acetyltransferase: Zymop_1387.
2) O-Acetyl-L-serine + Hydrogen sulfide => L-Cysteine. O-Acetyl-L-serine + Hydrogen sulfide <=> L-Cysteine + Acetate (R00897, EC 2.5.1.47). Catalysed by cysteine synthase: Zymop_0443, Zymop_0496.

[Further reactions]
3'-Phosphoadenylyl sulfate => Adenylyl sulfate. 3'-Phosphoadenylyl sulfate + H2O <=> Adenylyl sulfate + Orthophosphate (R00508, EC 3.1.3.7). Catalysed by 3'(2'), 5'-bisphosphate nucleotidase: Zymop_0508.
O-Succinyl-L-homoserine + Hydrogen sulfide => Succinate + L-Homocysteine. O-Succinyl-L-homoserine + Hydrogen sulfide <=> L-Homocysteine + Succinate (R01288, EC 2.5.1.-). Catalysed by O-succinylhomoserine sulfhydrylase: Zymop_0554.
L-Homoserine => O-Succinyl-L-homoserine. Succinyl-CoA + L-Homoserine <=> CoA + O-Succinyl-L-homoserine (R01777, EC 2.3.1.46). Catalysed by homoserine O-acetyltransferase/O-succinyltransferase: Zymop_0944.

[Modules complete in this genome]
Cysteine biosynthesis, serine => cysteine (M00021)
Assimilatory sulfate reduction, sulfate => H2S (M00176)
